De Novo Triacylglycerol Biosynthesis TG(24:1(15Z)/20:1(11Z)/20:2(11Z,14Z)) (SMP0037093, PW037996)

Organism: Homo sapiens
Category: Metabolic

Description
A triglyceride (TG, triacylglycerol, TAG, or triacylglyceride) is an ester derived from glycerol and three fatty acids. Triglycerides are the main constituents of body fat in humans and other animals, as well as vegetable fat. They are also present in the blood to enable the bidirectional transference of adipose fat and blood glucose from the liver, and are a major component of human skin oils. (Wikipedia) De novo biosynthesis of triglycerides is also known as the phosphatidic acid pathway, and it is mainly associated with the liver and adipose tissue. All membrane-localized enzymes are coloured dark green in the image. First, dihydroxyacetone phosphate (or glycerone phosphate) from glycolysis is used by the cytosolic enzyme glycerol-3-phosphate dehydrogenase [NAD(+)] to synthesize sn-glycerol 3-phosphate. Second, the mitochondrial outer membrane enzyme glycerol-3-phosphate acyltransferase esterifies an acyl-group to the sn-1 position of sn-glycerol 3-phosphate to form 1-acyl-sn-glycerol 3-phosphate (lysophosphatidic acid or LPA). The next three steps are localized to the endoplasmic reticulum membrane. The enzyme 1-acyl-sn-glycerol-3-phosphate acyltransferase converts LPA into phosphatidic acid (1,2-diacyl-sn-glycerol 3-phosphate) by esterifying an acyl-group to the sn-2 position of the glycerol backbone. Next, magnesium-dependent phosphatidate phosphatase catalyzes the conversion of phosphatidic acid into diacylglycerol. Last, the enzyme diacylglycerol O-acyltransferase synthesizes triacylglycerol from diacylglycerol and a fatty acyl-CoA.

Reactions
1. NADH + Dihydroxyacetone phosphate + Hydrogen Ion => NAD + Glycerol 3-phosphate; catalysed by Glycerol-3-phosphate dehydrogenase [NAD(+)], cytoplasmic (GPD1)
2. Nervonoyl-CoA + Glycerol 3-phosphate => Coenzyme A + LPA(24:1(15Z)/0:0); catalysed by Glycerol-3-phosphate acyltransferase 1, mitochondrial (GPAM)
3. Gondoyl-CoA + LPA(24:1(15Z)/0:0) => Coenzyme A + PA(24:1(15Z)/20:1(11Z)); catalysed by 1-acyl-sn-glycerol-3-phosphate acyltransferase alpha (AGPAT1)
4. Water + PA(24:1(15Z)/20:1(11Z)) => DG(24:1(15Z)/20:1(11Z)/0:0) + Phosphate; catalysed by Phosphatidate phosphatase LPIN1 (LPIN1)
5. DG(24:1(15Z)/20:1(11Z)/0:0) + Eicosadienoyl-CoA => Coenzyme A + TG(24:1(15Z)/20:1(11Z)/20:2(11Z,14Z)); catalysed by Diacylglycerol O-acyltransferase 1 (DGAT1)

Linked pathways
Glycolysis via Dihydroxyacetone phosphate

Proteins
Glycerol-3-phosphate acyltransferase 1, mitochondrial (GPAM, Q9HCL2); Glycerol-3-phosphate dehydrogenase [NAD(+)], cytoplasmic (GPD1, P21695); 1-acyl-sn-glycerol-3-phosphate acyltransferase alpha (AGPAT1, Q99943); Diacylglycerol O-acyltransferase 1 (DGAT1, O75907); Phosphatidate phosphatase LPIN1 (LPIN1, Q14693)

Metabolites
Coenzyme A; DG(24:1(15Z)/20:1(11Z)/0:0); Dihydroxyacetone phosphate; Eicosadienoyl-CoA; Glycerol 3-phosphate; Gondoyl-CoA; Hydrogen Ion; LPA(24:1(15Z)/0:0); NAD; NADH; Nervonoyl-CoA; PA(24:1(15Z)/20:1(11Z)); Phosphate; TG(24:1(15Z)/20:1(11Z)/20:2(11Z,14Z)); Water

References
PMID 18238778, PMID 21873652, PMID 16214399, PMID 8944226, PMID 24549054, PMID 7772607, PMID 14702039, PMID 17974005